De Novo Triacylglycerol Biosynthesis TG(i-22:0/21:0/22:0) (SMP0041880, PW042784)

Organism: Homo sapiens
Category: Metabolic

Description
A triglyceride (TG, triacylglycerol, TAG, or triacylglyceride) is an ester derived from glycerol and three fatty acids. Triglycerides are the main constituents of body fat in humans and other animals, as well as vegetable fat. They are also present in the blood to enable the bidirectional transference of adipose fat and blood glucose from the liver, and are a major component of human skin oils. (Wikipedia) De novo biosynthesis of triglycerides is also known as the phosphatidic acid pathway, and it is mainly associated with the liver and adipose tissue. All membrane-localized enzymes are coloured dark green in the image. First, dihydroxyacetone phosphate (or glycerone phosphate) from glycolysis is used by the cytosolic enzyme glycerol-3-phosphate dehydrogenase [NAD(+)] to synthesize sn-glycerol 3-phosphate. Second, the mitochondrial outer membrane enzyme glycerol-3-phosphate acyltransferase esterifies an acyl-group to the sn-1 position of sn-glycerol 3-phosphate to form 1-acyl-sn-glycerol 3-phosphate (lysophosphatidic acid or LPA). The next three steps are localized to the endoplasmic reticulum membrane. The enzyme 1-acyl-sn-glycerol-3-phosphate acyltransferase converts LPA into phosphatidic acid (1,2-diacyl-sn-glycerol 3-phosphate) by esterifying an acyl-group to the sn-2 position of the glycerol backbone. Next, magnesium-dependent phosphatidate phosphatase catalyzes the conversion of phosphatidic acid into diacylglycerol. Last, the enzyme diacylglycerol O-acyltransferase synthesizes triacylglycerol from diacylglycerol and a fatty acyl-CoA.

Proteins
Glycerol-3-phosphate acyltransferase 1, mitochondrial (GPAM, Q9HCL2); Glycerol-3-phosphate dehydrogenase [NAD(+)], cytoplasmic (GPD1, P21695); 1-acyl-sn-glycerol-3-phosphate acyltransferase alpha (AGPAT1, Q99943); Diacylglycerol O-acyltransferase 1 (DGAT1, O75907); Phosphatidate phosphatase LPIN1 (LPIN1, Q14693)

Metabolites
Coenzyme A; DG(i-22:0/21:0/0:0); Dihydroxyacetone phosphate; Docosanoyl-CoA; Glycerol 3-phosphate; Heneicosanoyl-CoA; Hydrogen Ion; Isodocosanoyl-CoA; LPA(i-22:0/0:0); NAD; NADH; PA(i-22:0/21:0); Phosphate; TG(i-22:0/21:0/22:0); Water

Steps
1. NADH + Dihydroxyacetone phosphate + Hydrogen Ion => NAD + Glycerol 3-phosphate; catalyst: Glycerol-3-phosphate dehydrogenase [NAD(+)], cytoplasmic (GPD1)
2. Isodocosanoyl-CoA + Glycerol 3-phosphate => Coenzyme A + LPA(i-22:0/0:0); catalyst: Glycerol-3-phosphate acyltransferase 1, mitochondrial (GPAM)
3. Heneicosanoyl-CoA + LPA(i-22:0/0:0) => Coenzyme A + PA(i-22:0/21:0); catalyst: 1-acyl-sn-glycerol-3-phosphate acyltransferase alpha (AGPAT1)
4. Water + PA(i-22:0/21:0) => DG(i-22:0/21:0/0:0) + Phosphate; catalyst: Phosphatidate phosphatase LPIN1 (LPIN1)
5. DG(i-22:0/21:0/0:0) + Docosanoyl-CoA => Coenzyme A + TG(i-22:0/21:0/22:0); catalyst: Diacylglycerol O-acyltransferase 1 (DGAT1)

Linked pathways
Glycolysis via Dihydroxyacetone phosphate

References
PMID 18238778, PMID 21873652, PMID 16214399, PMID 8944226, PMID 24549054, PMID 7772607, PMID 14702039, PMID 17974005